One subsystem of AGORA2 Enterococcus faecalis V583, a genome-scale metabolic model of Enterococcus faecalis V583, version 2.01: 8 reactions and 9 genes.

- L-arabinitol + NADP+ <-> L-arabinose + H+ + NADPH in the cytosol. L-arabinitol:NADP oxidoreductase (EC 1.1.1.21), encoded by 6666666.59017.peg.607 or 6666666.59017.peg.1093. MetaNetX MNXR757.
- D-Mannonate -> 2-Dehydro-3-deoxy-D-gluconate + H2O in the cytosol. D-mannonate hydrolyase (EC 4.2.1.8), encoded by 6666666.59017.peg.2989. MetaNetX MNXR3617.
- 2-Dehydro-3-deoxy-D-gluconate + ATP -> 2-Dehydro-3-deoxy-D-gluconate 6-phosphate + ADP + H+ in the cytosol. 2-dehydro-3-deoxygluconokinase (EC 2.7.1.178, 2.7.1.45), encoded by 6666666.59017.peg.408 or 6666666.59017.peg.2174.
- L-Ribulose 5-phosphate <-> L-Xylulose 5-phosphate in the cytosol. L-ribulose-5-phosphate 3-epimerase (EC 5.1.3.22, 5.-.-.-), encoded by 226185.9.2908_38.peg. MetaNetX MNXR5347.
- L-Ribulose 5-phosphate <-> D-xylulose 5-phosphate(2-) in the cytosol. L-ribulose-phosphate 4-epimerase (EC 5.1.3.4), encoded by 6666666.59017.peg.1087. MetaNetX MNXR4588.
- ATP + L-xylulose <-> ADP + H+ + L-Xylulose 1-phosphate in the cytosol. Rhamnulokinase (EC 2.7.1.5), encoded by 6666666.59017.peg.416. MetaNetX MNXR73818.
- H2O + 2 NAD+ + UDPglucose <-> 3 H+ + 2 NADH + UDP-D-glucuronate in the cytosol. UDPglucoseNAD+ oxidoreductase (EC 1.1.1.22), no gene assigned. MetaNetX MNXR70030.
- aldehydo-D-xylose <-> D-xylulose in the cytosol. xylose isomerase (EC 5.3.1.5), encoded by 6666666.59017.peg.539. MetaNetX MNXR93714.

Genes: 6666666.59017.peg.607, 6666666.59017.peg.1093, 6666666.59017.peg.408, 6666666.59017.peg.2174, 6666666.59017.peg.2989, 226185.9.2908_38.peg, 6666666.59017.peg.1087, 6666666.59017.peg.416, 6666666.59017.peg.539

Subsystem: Pentose and glucuronate interconversions